A KEGG organism pathway
Organism: Halomonas huangheensis (Prokaryotes > Bacteria > other Gammaproteobacteria > Halomonas) (part 2 of 3)
Genes are placed on KEGG's reference pathway by orthology. The organism may not use every step.

Further reactions
  Acyl-carrier protein + Malonyl-CoA <=> Malonyl-[acyl-carrier protein]. Malonyl-CoA + Acyl-carrier protein <=> CoA + Malonyl-[acyl-carrier protein] (R01626, EC 2.3.1.39). Catalysed by [acyl-carrier-protein] S-malonyltransferase: AR456_07655.
  Acetyl-CoA <=> Malonyl-CoA. ATP + Acetyl-CoA + HCO3- <=> ADP + Orthophosphate + Malonyl-CoA (R00742, EC 6.4.1.2). Catalysed by acetyl-CoA carboxylase, biotin carboxylase subunit: AR456_11900; acetyl-CoA carboxylase carboxyl transferase subunit alpha: AR456_02860; acetyl-CoA carboxylase carboxyl transferase subunit beta: AR456_08250; acetyl-CoA carboxylase biotin carboxyl carrier protein: AR456_11895.
  Acetaldehyde <=> Acetate. Acetaldehyde + NAD+ + H2O <=> Acetate + NADH + H+ (R00710, EC 1.2.1.3). Catalysed by aldehyde dehydrogenase (NAD+): AR456_12545, AR456_16045.
  Acetate <=> Acetyl-CoA. ATP + Acetate + CoA <=> AMP + Diphosphate + Acetyl-CoA (R00235, EC 6.2.1.1). Catalysed by acetyl-CoA synthetase: AR456_03790, AR456_07225.
  Propanoyl-CoA + Acetyl-CoA <=> 2-Methylacetoacetyl-CoA. Propanoyl-CoA + Acetyl-CoA <=> CoA + 2-Methylacetoacetyl-CoA (R00927, EC 2.3.1.16). Catalysed by acetyl-CoA acyltransferase: fadA.
  Acetaldehyde <=> Acetate. Acetaldehyde + NADP+ + H2O <=> Acetate + NADPH + H+ (R00711, EC 1.2.1.-). Catalysed by aldehyde dehydrogenase: AR456_15230.
  Malonyl-CoA <=> Dodecanoyl-[acyl-carrier protein]. Malonyl-CoA + Acetyl-CoA <=> Dodecanoyl-[acyl-carrier protein] (R11671). Catalysed by 3-oxoacyl-[acyl-carrier protein] reductase: AR456_00390, AR456_02180, fabG (AR456_02225), fabG (AR456_07660), fabG (AR456_11545), AR456_16930; [acyl-carrier-protein] S-malonyltransferase: AR456_07655.
  L-Aspartate <=> Oxaloacetate. L-Aspartate + 2-Oxoglutarate <=> Oxaloacetate + L-Glutamate (R00355, EC 2.6.1.1). Catalysed by aspartate aminotransferase: AR456_08340.
  Oxaloacetate <=> Phosphoenolpyruvate. ATP + Oxaloacetate <=> ADP + Phosphoenolpyruvate + CO2 (R00341, EC 4.1.1.49). Catalysed by phosphoenolpyruvate carboxykinase (ATP): AR456_04820.
  Pyruvate <=> Phosphoenolpyruvate. ATP + Pyruvate + H2O <=> AMP + Phosphoenolpyruvate + Orthophosphate (R00199, EC 2.7.9.2). Catalysed by pyruvate, water dikinase: AR456_11080.
  Pyruvate <=> Phosphoenolpyruvate. ATP + Pyruvate <=> ADP + Phosphoenolpyruvate (R00200, EC 2.7.1.40). Catalysed by pyruvate kinase: AR456_15735.
  Pyruvate <=> Acetyl-CoA. Pyruvate + CoA + NAD+ <=> Acetyl-CoA + CO2 + NADH + H+ (R00209, EC 1.2.1.104). Catalysed by pyruvate dehydrogenase E1 component: aceE (AR456_03745); dihydrolipoyl dehydrogenase: AR456_05770; pyruvate dehydrogenase E2 component (dihydrolipoyllysine-residue acetyltransferase): AR456_03750.
  4-Coumarate <=> 4-Hydroxystyrene. 4-Coumarate <=> 4-Hydroxystyrene + CO2 (R02952, EC 4.1.1.102). Catalysed by flavin prenyltransferase: AR456_11850.
  Sinapyl alcohol <=> Syringyl lignin (R03919, EC 1.11.1.21). Catalysed by catalase-peroxidase: AR456_10070.
  L-Tyrosine <=> 3-(4-Hydroxyphenyl)pyruvate. L-Tyrosine + 2-Oxoglutarate <=> 3-(4-Hydroxyphenyl)pyruvate + L-Glutamate (R00734, EC 2.6.1.1, 2.6.1.9). Catalysed by aspartate aminotransferase: AR456_08340; histidinol-phosphate aminotransferase: AR456_11330, AR456_19100.
  Coniferyl alcohol <=> Guaiacyl lignin (R02596, EC 1.11.1.21). Catalysed by catalase-peroxidase: AR456_10070.
  4-Coumaryl alcohol <=> p-Hydroxyphenyl lignin (R04007, EC 1.11.1.21). Catalysed by catalase-peroxidase: AR456_10070.
  Dimethylallyl diphosphate <=> tRNA containing 6-isopentenyladenosine. Dimethylallyl diphosphate + tRNA adenine <=> Diphosphate + tRNA containing 6-isopentenyladenosine (R01122, EC 2.5.1.75). Catalysed by tRNA dimethylallyltransferase: AR456_05205.
  Dimethylallyl diphosphate <=> 1-Hydroxy-2-methyl-2-butenyl 4-diphosphate. Dimethylallyl diphosphate + 2 Oxidized ferredoxin + H2O <=> 1-Hydroxy-2-methyl-2-butenyl 4-diphosphate + 2 Reduced ferredoxin + 2 H+ (R08210, EC 1.17.7.4). Catalysed by 4-hydroxy-3-methylbut-2-en-1-yl diphosphate reductase: ispH.
  Menaquinone <=> Menaquinol. Menaquinone + H+ + NADH <=> Menaquinol + NAD+ (R02964, EC 1.6.5.2). Catalysed by NAD(P)H dehydrogenase (quinone): AR456_17675; NAD(P)H dehydrogenase (quinone): AR456_09810.
  Phylloquinol <=> Phylloquinone. Phylloquinone + NADH + H+ <=> Phylloquinol + NAD+ (R03816, EC 1.6.5.2). Catalysed by NAD(P)H dehydrogenase (quinone): AR456_17675; NAD(P)H dehydrogenase (quinone): AR456_09810.
  Diacetyl <=> (S)-Acetoin. Diacetyl + NADH + H+ <=> (S)-Acetoin + NAD+ (R09078, EC 1.1.1.304). Catalysed by meso-butanediol dehydrogenase / (S,S)-butanediol dehydrogenase / diacetyl reductase: AR456_10130, AR456_12460.
  L-Valine <=> 3-Methyl-2-oxobutanoic acid. L-Valine + Pyruvate <=> 3-Methyl-2-oxobutanoic acid + L-Alanine (R01215, EC 2.6.1.66). Catalysed by alanine-synthesizing transaminase: AR456_06125.
  2-Oxoglutarate <=> Succinyl-CoA. 2-Oxoglutarate + CoA + NAD+ <=> Succinyl-CoA + CO2 + NADH + H+ (R08549, EC 1.2.1.105). Catalysed by 2-oxoglutarate dehydrogenase E1 component: AR456_05760; dihydrolipoyl dehydrogenase: AR456_05770; 2-oxoglutarate dehydrogenase E2 component (dihydrolipoamide succinyltransferase): AR456_05765.
  L-Glutamate <=> 2-Oxoglutarate. 2 L-Glutamate + NADP+ <=> L-Glutamine + 2-Oxoglutarate + NADPH + H+ (R00114, EC 1.4.1.13). Catalysed by glutamate synthase (NADPH) large chain: gltB (AR456_03175); glutamate synthase (NADPH) small chain: AR456_03180.
  L-Glutamate <=> L-Glutamyl 5-phosphate. ATP + L-Glutamate <=> ADP + L-Glutamyl 5-phosphate (R00239, EC 2.7.2.11). Catalysed by glutamate 5-kinase: AR456_02355.
  L-Glutamate <=> N-Acetyl-L-glutamate. Acetyl-CoA + L-Glutamate <=> CoA + N-Acetyl-L-glutamate (R00259, EC 2.3.1.1). Catalysed by glutamate N-acetyltransferase / amino-acid N-acetyltransferase: argJ (AR456_07540); amino-acid N-acetyltransferase: AR456_03405.
  N-Acetyl-L-glutamate <=> N-Acetyl-L-glutamate 5-phosphate. ATP + N-Acetyl-L-glutamate <=> ADP + N-Acetyl-L-glutamate 5-phosphate (R02649, EC 2.7.2.8). Catalysed by acetylglutamate kinase: AR456_02615.
  L-Glutamate + L-Aspartate 4-semialdehyde <=> 2-Oxoglutarate + L-2,4-Diaminobutanoate (R06977, EC 2.6.1.76). Catalysed by diaminobutyrate-2-oxoglutarate transaminase: AR456_10185.
  Uroporphyrinogen I <=> Coproporphyrinogen I. Uroporphyrinogen I <=> Coproporphyrinogen I + 4 CO2 (R04972, EC 4.1.1.37). Catalysed by uroporphyrinogen decarboxylase: hemE.
  Protoporphyrin <=> Magnesium protoporphyrin. ATP + Protoporphyrin + Magnesium cation + H2O <=> ADP + Orthophosphate + Magnesium protoporphyrin + 2 H+ (R03877, EC 6.6.1.1). Catalysed by magnesium chelatase subunit D: AR456_06975.
  Heme <=> Heme O. Heme + H2O + trans,trans-Farnesyl diphosphate <=> Heme O + Diphosphate (R07411, EC 2.5.1.141). Catalysed by heme o synthase: AR456_10640, AR456_13635.
  Heme O <=> Heme A. Heme O + H2O + 2 Acceptor <=> Heme A + 2 Reduced acceptor (R07412, EC 1.17.99.9). Catalysed by heme a synthase: AR456_10645.
  3-Phospho-D-glycerate <=> 3-Phospho-D-glyceroyl phosphate. ATP + 3-Phospho-D-glycerate <=> ADP + 3-Phospho-D-glyceroyl phosphate (R01512, EC 2.7.2.3). Catalysed by phosphoglycerate kinase: AR456_01400.
  3-Phospho-D-glycerate <=> 3-Phosphonooxypyruvate. 3-Phospho-D-glycerate + NAD+ <=> 3-Phosphonooxypyruvate + NADH + H+ (R01513, EC 1.1.1.95). Catalysed by D-3-phosphoglycerate dehydrogenase / 2-oxoglutarate reductase: AR456_00485, AR456_10410.
  L-Serine <=> Pyruvate. L-Serine <=> Pyruvate + Ammonia (R00220, EC 4.3.1.17, 4.3.1.19). Catalysed by L-serine dehydratase: AR456_15575; threonine dehydratase: AR456_00120, AR456_14140, eutB (AR456_15060).
  L-Serine <=> O-Phospho-L-serine. O-Phospho-L-serine + H2O <=> L-Serine + Orthophosphate (R00582, EC 3.1.3.3). Catalysed by phosphoserine phosphatase: AR456_05115.
  O-Phospho-L-serine <=> 3-Phosphonooxypyruvate. O-Phospho-L-serine + 2-Oxoglutarate <=> 3-Phosphonooxypyruvate + L-Glutamate (R04173, EC 2.6.1.52). Catalysed by phosphoserine aminotransferase: AR456_11215.
  L-Cystathionine <=> L-Homocysteine. L-Cystathionine + H2O <=> L-Homocysteine + Ammonia + Pyruvate (R01286, EC 4.4.1.13). Catalysed by cysteine-S-conjugate beta-lyase: AR456_17505.
  L-Homocysteine <=> L-Methionine. 5-Methyltetrahydrofolate + L-Homocysteine <=> Tetrahydrofolate + L-Methionine (R00946, EC 2.1.1.13). Catalysed by 5-methyltetrahydrofolate--homocysteine methyltransferase: AR456_09860.
  2-(2'-Methylthio)ethylmalic acid <=> 3-(2'-Methylthio)ethylmalic acid (R08620, EC 4.2.1.170). Catalysed by 3-isopropylmalate/(R)-2-methylmalate dehydratase large subunit: AR456_08220.
  2-Oxo-5-methylthiopentanoic acid <=> Homomethionine. 2-Oxo-5-methylthiopentanoic acid + L-Amino acid <=> Homomethionine + 2-Oxo acid (R08622, EC 2.6.1.-). Catalysed by branched-chain amino acid aminotransferase: AR456_16545.
  L-Homocysteine <=> L-Methionine. 5-Methyltetrahydropteroyltri-L-glutamate + L-Homocysteine <=> Tetrahydropteroyltri-L-glutamate + L-Methionine (R04405, EC 2.1.1.14). Catalysed by 5-methyltetrahydropteroyltriglutamate--homocysteine methyltransferase: AR456_16840.
  D-Glycerate <=> 2-Phospho-D-glycerate. D-Glycerate + ATP <=> 2-Phospho-D-glycerate + ADP (R08572, EC 2.7.1.165). Catalysed by glycerate 2-kinase: AR456_17935.
  2-Phospho-D-glycerate <=> Phosphoenolpyruvate. 2-Phospho-D-glycerate <=> Phosphoenolpyruvate + H2O (R00658, EC 4.2.1.11). Catalysed by enolase 1/2/3: eno (AR456_03195).
  2-Phospho-D-glycerate <=> 3-Phospho-D-glycerate (R01518, EC 5.4.2.12). Catalysed by 2,3-bisphosphoglycerate-independent phosphoglycerate mutase: AR456_00165.
  Ammonia <=> L-Glutamine. L-Glutamine + H2O <=> L-Glutamate + Ammonia (R00256, EC 3.5.1.2, 6.3.5.5). Catalysed by glutaminase: AR456_10850; carbamoyl-phosphate synthase large subunit: carB, AR456_16650; carbamoyl-phosphate synthase small subunit: AR456_01205.
  L-Proline <=> (S)-1-Pyrroline-5-carboxylate. L-Proline + NAD+ <=> (S)-1-Pyrroline-5-carboxylate + NADH + H+ (R01248, EC 1.5.1.2). Catalysed by pyrroline-5-carboxylate reductase: AR456_19170.
  L-Proline <=> (S)-1-Pyrroline-5-carboxylate. L-Proline + NADP+ <=> (S)-1-Pyrroline-5-carboxylate + NADPH + H+ (R01251, EC 1.5.1.2). Catalysed by pyrroline-5-carboxylate reductase: AR456_19170.
  L-Proline <=> (S)-1-Pyrroline-5-carboxylate. L-Proline + Quinone <=> (S)-1-Pyrroline-5-carboxylate + Hydroquinone (R01253, EC 1.5.5.2). Catalysed by RHH-type transcriptional regulator, proline utilization regulon repressor / proline dehydrogenase / delta 1-pyrroline-5-carboxylate dehydrogenase: AR456_12995.
  ATP + Glycerol <=> ADP + sn-Glycerol 3-phosphate (R00847, EC 2.7.1.30). Catalysed by glycerol kinase: glpK (AR456_08595), AR456_10140.
  Links D-Glyceraldehyde and D-Glycerate. D-Glyceraldehyde + NAD+ + H2O <=> D-Glycerate + NADH + H+ (R01752, EC 1.2.1.3). Catalysed by aldehyde dehydrogenase (NAD+): AR456_12545, AR456_16045.
  CDP-diacylglycerol <=> Phosphatidylserine. CDP-diacylglycerol + L-Serine <=> CMP + Phosphatidylserine (R01800, EC 2.7.8.8). Catalysed by CDP-diacylglycerol---serine O-phosphatidyltransferase: AR456_02480.
  Phosphatidylserine <=> Phosphatidylethanolamine. Phosphatidylserine <=> Phosphatidylethanolamine + CO2 (R02055, EC 4.1.1.65). Catalysed by phosphatidylserine decarboxylase: AR456_05150.
  Phosphatidate <=> CDP-diacylglycerol. CTP + Phosphatidate <=> Diphosphate + CDP-diacylglycerol (R01799, EC 2.7.7.41). Catalysed by phosphatidate cytidylyltransferase: AR456_02805, AR456_20395.
  Phosphatidate <=> 1-Acyl-sn-glycerol 3-phosphate. Phosphatidate + CoA <=> 1-Acyl-sn-glycerol 3-phosphate + Acyl-CoA (R02241, EC 2.3.1.51). Catalysed by 1-acyl-sn-glycerol-3-phosphate acyltransferase: AR456_01915, AR456_17445.
  1,2-Diacyl-sn-glycerol <=> Phosphatidate. ATP + 1,2-Diacyl-sn-glycerol <=> ADP + Phosphatidate (R02240, EC 2.7.1.107). Catalysed by diacylglycerol kinase (ATP): AR456_17830.
  Phosphatidylcholine <=> (9Z,12Z,15Z)-Octadecatrienoic acid. Phosphatidylcholine + H2O <=> 1-Acyl-sn-glycero-3-phosphocholine + (9Z,12Z,15Z)-Octadecatrienoic acid (R07859, EC 3.1.1.4). Catalysed by phospholipase A1/A2: AR456_06825.
  Phosphatidylcholine <=> (9Z,12Z,15Z)-Octadecatrienoic acid. Phosphatidylcholine + H2O <=> 2-Acyl-sn-glycero-3-phosphocholine + (9Z,12Z,15Z)-Octadecatrienoic acid (R07860, EC 3.1.1.32). Catalysed by phospholipase A1/A2: AR456_06825.
  ADP <=> ATP. ATP + NDP <=> ADP + Nucleoside triphosphate (R00331, EC 2.7.4.6). Catalysed by nucleoside-diphosphate kinase: AR456_16330.
  L-Glutamate 5-semialdehyde <=> L-Glutamyl 5-phosphate. L-Glutamate 5-semialdehyde + Orthophosphate + NADP+ <=> L-Glutamyl 5-phosphate + NADPH + H+ (R03313, EC 1.2.1.41). Catalysed by glutamate-5-semialdehyde dehydrogenase: AR456_11825.
  N-Acetyl-L-glutamate 5-semialdehyde <=> N-Acetyl-L-glutamate 5-phosphate. N-Acetyl-L-glutamate 5-semialdehyde + Orthophosphate + NADP+ <=> N-Acetyl-L-glutamate 5-phosphate + NADPH + H+ (R03443, EC 1.2.1.38). Catalysed by N-acetyl-gamma-glutamyl-phosphate reductase: AR456_20660.
  sn-Glycerol 3-phosphate <=> Glycerone phosphate. sn-Glycerol 3-phosphate + NAD+ <=> Glycerone phosphate + NADH + H+ (R00842, EC 1.1.1.94). Catalysed by glycerol-3-phosphate dehydrogenase (NAD(P)+): AR456_05255.
  sn-Glycerol 3-phosphate <=> Glycerone phosphate. sn-Glycerol 3-phosphate + NADP+ <=> Glycerone phosphate + NADPH + H+ (R00844, EC 1.1.1.94). Catalysed by glycerol-3-phosphate dehydrogenase (NAD(P)+): AR456_05255.
  sn-Glycerol 3-phosphate <=> 1-Acyl-sn-glycerol 3-phosphate. sn-Glycerol 3-phosphate + Acyl-CoA <=> 1-Acyl-sn-glycerol 3-phosphate + CoA (R00851, EC 2.3.1.15). Catalysed by glycerol-3-phosphate O-acyltransferase: AR456_03770.
  sn-Glycerol 3-phosphate <=> 1-Acyl-sn-glycerol 3-phosphate. Acyl phosphate + sn-Glycerol 3-phosphate <=> 1-Acyl-sn-glycerol 3-phosphate + Orthophosphate (R12241, EC 2.3.1.275). Catalysed by acyl phosphate:glycerol-3-phosphate acyltransferase: AR456_04475.
  D-Ribulose 5-phosphate <=> D-Xylulose 5-phosphate (R01529, EC 5.1.3.1). Catalysed by ribulose-phosphate 3-epimerase: AR456_05425.
  2-Polyprenyl-6-methoxyphenol <=> 2-Polyprenyl-6-methoxy-1,4-benzoquinone. 2-Polyprenyl-6-methoxyphenol + Oxygen <=> 2-Polyprenyl-6-methoxy-1,4-benzoquinone + H2O (R08773, EC 1.14.13.-). Catalysed by 2-octaprenyl-6-methoxyphenol hydroxylase: AR456_00140.
  2-Polyprenyl-6-methoxy-1,4-benzoquinone <=> 2-Polyprenyl-3-methyl-6-methoxy-1,4-benzoquinone. 2-Polyprenyl-6-methoxy-1,4-benzoquinone + S-Adenosyl-L-methionine <=> 2-Polyprenyl-3-methyl-6-methoxy-1,4-benzoquinone + S-Adenosyl-L-homocysteine (R08774). Catalysed by demethylmenaquinone methyltransferase / 2-methoxy-6-polyprenyl-1,4-benzoquinol methylase: ubiE.
  2-Polyprenyl-3-methyl-6-methoxy-1,4-benzoquinone <=> 2-Polyprenyl-3-methyl-5-hydroxy-6-methoxy-1,4-benzoquinone. 2-Polyprenyl-3-methyl-6-methoxy-1,4-benzoquinone + Reduced acceptor + Oxygen <=> 2-Polyprenyl-3-methyl-5-hydroxy-6-methoxy-1,4-benzoquinone + Acceptor + H2O (R08775, EC 1.14.13.-). Catalysed by 3-demethoxyubiquinol 3-hydroxylase: AR456_04405.
  D-Fructose 6-phosphate <=> D-Fructose 1,6-bisphosphate. ATP + D-Fructose 6-phosphate <=> ADP + D-Fructose 1,6-bisphosphate (R00756, EC 2.7.1.11). Catalysed by ATP-dependent phosphofructokinase / diphosphate-dependent phosphofructokinase: AR456_11860.
  D-Fructose 1,6-bisphosphate <=> Glycerone phosphate + D-Glyceraldehyde 3-phosphate (R01068, EC 4.1.2.13). Catalysed by fructose-bisphosphate aldolase, class II: AR456_01395; fructose-bisphosphate aldolase, class I: AR456_01420.
  D-Glyceraldehyde 3-phosphate <=> Glycerone phosphate (R01015, EC 5.3.1.1). Catalysed by triosephosphate isomerase (TIM): AR456_01245.
  D-Glyceraldehyde 3-phosphate <=> 3-Phospho-D-glyceroyl phosphate. D-Glyceraldehyde 3-phosphate + Orthophosphate + NAD+ <=> 3-Phospho-D-glyceroyl phosphate + NADH + H+ (R01061, EC 1.2.1.12). Catalysed by glyceraldehyde 3-phosphate dehydrogenase (phosphorylating): gapA (AR456_01000), AR456_11730.
  D-Glyceraldehyde 3-phosphate + D-Fructose 6-phosphate <=> D-Erythrose 4-phosphate + D-Xylulose 5-phosphate. D-Fructose 6-phosphate + D-Glyceraldehyde 3-phosphate <=> D-Erythrose 4-phosphate + D-Xylulose 5-phosphate (R01067, EC 2.2.1.1). Catalysed by transketolase: AR456_01425, AR456_06420, AR456_06425, AR456_10145, AR456_10150, AR456_16120.
  D-Glyceraldehyde 3-phosphate + Sedoheptulose 7-phosphate <=> D-Xylulose 5-phosphate + D-Ribose 5-phosphate. Sedoheptulose 7-phosphate + D-Glyceraldehyde 3-phosphate <=> D-Ribose 5-phosphate + D-Xylulose 5-phosphate (R01641, EC 2.2.1.1). Catalysed by transketolase: AR456_01425, AR456_06420, AR456_06425, AR456_10145, AR456_10150, AR456_16120.
  D-Ribose 5-phosphate <=> 5-Phospho-alpha-D-ribose 1-diphosphate. ATP + D-Ribose 5-phosphate <=> AMP + 5-Phospho-alpha-D-ribose 1-diphosphate (R01049, EC 2.7.6.1). Catalysed by ribose-phosphate pyrophosphokinase: AR456_12435.
  D-Ribose 5-phosphate <=> D-Ribulose 5-phosphate (R01056, EC 5.3.1.6). Catalysed by ribose 5-phosphate isomerase A: AR456_00115; ribose 5-phosphate isomerase B: AR456_16110.
  D-Glyceraldehyde 3-phosphate + Sedoheptulose 7-phosphate <=> D-Erythrose 4-phosphate + D-Fructose 6-phosphate. Sedoheptulose 7-phosphate + D-Glyceraldehyde 3-phosphate <=> D-Erythrose 4-phosphate + D-Fructose 6-phosphate (R08575, EC 2.2.1.2). Catalysed by transaldolase: AR456_07175, AR456_16115.
  D-Fructose 6-phosphate <=> D-Fructose 1,6-bisphosphate. Diphosphate + D-Fructose 6-phosphate <=> Orthophosphate + D-Fructose 1,6-bisphosphate (R00764, EC 2.7.1.90). Catalysed by ATP-dependent phosphofructokinase / diphosphate-dependent phosphofructokinase: AR456_11860.
  2-Oxoadipate <=> Glutaryl-CoA. 2-Oxoadipate + CoA + NAD+ <=> Glutaryl-CoA + CO2 + NADH + H+ (R01933, EC 1.2.1.-). Catalysed by dihydrolipoyl dehydrogenase: AR456_05770; 2-oxoglutarate dehydrogenase E2 component (dihydrolipoamide succinyltransferase): AR456_05765.
  Glutaryl-CoA <=> Crotonoyl-CoA. Glutaryl-CoA + Electron-transferring flavoprotein <=> Crotonoyl-CoA + Reduced electron-transferring flavoprotein + CO2 (R02488, EC 1.3.8.6). Catalysed by glutaryl-CoA dehydrogenase: AR456_11120.
  Indole <=> L-Tryptophan. L-Serine + Indole <=> L-Tryptophan + H2O (R00674, EC 4.2.1.20). Catalysed by tryptophan synthase alpha chain: trpA; tryptophan synthase beta chain: AR456_14180.
  Shikimate <=> 3-Dehydroshikimate. Shikimate + PQQ <=> 3-Dehydroshikimate + PQQH2 (R02415, EC 1.1.5.8). Catalysed by quinate dehydrogenase (quinone): AR456_12670.
  L-Arginine <=> Agmatine. L-Arginine <=> Agmatine + CO2 (R00566, EC 4.1.1.19). Catalysed by arginine decarboxylase: AR456_18050.
  Agmatine <=> N-Carbamoylputrescine. Agmatine + H2O <=> N-Carbamoylputrescine + Ammonia (R01416, EC 3.5.3.12). Catalysed by agmatine deiminase: AR456_17075.
  Agmatine <=> N1-[(S)-3-amino-3-carboxypropyl]agmatine. N1-[(S)-3-amino-3-carboxypropyl]agmatine + NADP+ + H2O <=> Agmatine + L-Aspartate 4-semialdehyde + NADPH + H+ (R13291, EC 1.5.1.55). Catalysed by carboxyaminopropylagmatine dehydrogenase: AR456_14405.
  Prephenate <=> 3-(4-Hydroxyphenyl)pyruvate. Prephenate + NAD+ <=> 3-(4-Hydroxyphenyl)pyruvate + CO2 + NADH + H+ (R01728, EC 1.3.1.12). Catalysed by cyclohexadieny/prephenate dehydrogenase / 3-phosphoshikimate 1-carboxyvinyltransferase: AR456_11205.
  Isocitrate <=> 2-Oxoglutarate. Isocitrate + NAD+ <=> 2-Oxoglutarate + CO2 + NADH + H+ (R00709, EC 1.1.1.41). Catalysed by isocitrate dehydrogenase (NAD+): AR456_16790.
  Isocitrate <=> Oxalosuccinate. Isocitrate + NADP+ <=> Oxalosuccinate + NADPH + H+ (R01899, EC 1.1.1.42). Catalysed by isocitrate dehydrogenase: AR456_06000.
  Oxalosuccinate <=> 2-Oxoglutarate. Oxalosuccinate <=> 2-Oxoglutarate + CO2 (R00268, EC 1.1.1.42). Catalysed by isocitrate dehydrogenase: AR456_06000.
  (S)-Malate <=> Fumarate. (S)-Malate <=> Fumarate + H2O (R01082, EC 4.2.1.2). Catalysed by fumarate hydratase, class I: AR456_10385; fumarate hydratase, class II: aspA (AR456_08585).
  D-Glucose 1-phosphate <=> alpha-D-Glucose 6-phosphate (R00959, EC 5.4.2.2). Catalysed by phosphoglucomutase: AR456_16605; phosphomannomutase / phosphoglucomutase: AR456_02620.
  alpha-D-Glucose 6-phosphate <=> beta-D-Glucose 6-phosphate (R02739, EC 5.1.3.15, 5.3.1.9). Catalysed by glucose-6-phosphate 1-epimerase: AR456_04485; glucose-6-phosphate isomerase: pgi (AR456_00990), AR456_05095, AR456_16600.
  beta-D-Glucose 6-phosphate <=> D-Glucono-1,5-lactone 6-phosphate. beta-D-Glucose 6-phosphate + NADP+ <=> D-Glucono-1,5-lactone 6-phosphate + NADPH + H+ (R02736, EC 1.1.1.363, 1.1.1.49). Catalysed by glucose-6-phosphate 1-dehydrogenase: AR456_15635.
  D-Glucono-1,5-lactone 6-phosphate <=> 6-Phospho-D-gluconate. D-Glucono-1,5-lactone 6-phosphate + H2O <=> 6-Phospho-D-gluconate (R02035, EC 3.1.1.31). Catalysed by 6-phosphogluconolactonase: AR456_15630; 6-phosphogluconolactonase: AR456_02085, AR456_06515.
  beta-D-Glucose 6-phosphate <=> D-Glucono-1,5-lactone 6-phosphate. beta-D-Glucose 6-phosphate + NAD+ <=> D-Glucono-1,5-lactone 6-phosphate + NADH + H+ (R10907, EC 1.1.1.363). Catalysed by glucose-6-phosphate 1-dehydrogenase: AR456_15635.
  alpha-D-Glucose 6-phosphate <=> beta-D-Fructose 6-phosphate (R02740, EC 5.3.1.9). Catalysed by glucose-6-phosphate isomerase: pgi, AR456_05095, AR456_16600.
  alpha-D-Glucose 6-phosphate <=> D-Fructose 6-phosphate (R13199, EC 5.3.1.9). Catalysed by glucose-6-phosphate isomerase: pgi, AR456_05095, AR456_16600.
  D-Glucose 1-phosphate <=> D-Glucose 6-phosphate (R08639, EC 5.4.2.2). Catalysed by phosphoglucomutase: AR456_16605; phosphomannomutase / phosphoglucomutase: AR456_02620.
  D-Glucose 6-phosphate <=> D-Glucose. ATP + D-Glucose <=> ADP + D-Glucose 6-phosphate (R00299, EC 2.7.1.2). Catalysed by glucokinase: AR456_04490.
  D-Glucose <=> D-Glucono-1,5-lactone. D-Glucose + Quinone <=> D-Glucono-1,5-lactone + Hydroquinone (R00305, EC 1.1.5.9). Catalysed by glucose dehydrogenase: AR456_14575.
  D-Glucono-1,5-lactone <=> D-Gluconic acid. D-Glucono-1,5-lactone + H2O <=> D-Gluconic acid (R01519, EC 3.1.1.17). Catalysed by gluconolactonase: AR456_03970, AR456_05305.
  D-Gluconic acid <=> 6-Phospho-D-gluconate. ATP + D-Gluconic acid <=> ADP + 6-Phospho-D-gluconate (R01737, EC 2.7.1.12). Catalysed by gluconokinase: AR456_13130.
  D-Glucose <=> D-Glucono-1,5-lactone. D-Glucose + Ubiquinone <=> D-Glucono-1,5-lactone + Ubiquinol (R06620, EC 1.1.5.2). Catalysed by quinoprotein glucose dehydrogenase: AR456_00220, AR456_17000.
  D-Glucose 6-phosphate <=> D-Fructose 6-phosphate (R00771, EC 5.3.1.9). Catalysed by glucose-6-phosphate isomerase: pgi, AR456_05095, AR456_16600.
  1D-myo-Inositol 3-phosphate <=> myo-Inositol. 1D-myo-Inositol 3-phosphate + H2O <=> myo-Inositol + Orthophosphate (R01187, EC 3.1.3.25). Catalysed by myo-inositol-1(or 4)-monophosphatase: AR456_10480, AR456_16300.
  myo-Inositol <=> 2,4,6/3,5-Pentahydroxycyclohexanone. myo-Inositol + NAD+ <=> 2,4,6/3,5-Pentahydroxycyclohexanone + NADH + H+ (R01183, EC 1.1.1.18). Catalysed by myo-inositol 2-dehydrogenase / D-chiro-inositol 1-dehydrogenase: AR456_06340.
  L-Homoserine <=> O-Succinyl-L-homoserine. Succinyl-CoA + L-Homoserine <=> CoA + O-Succinyl-L-homoserine (R01777, EC 2.3.1.46). Catalysed by homoserine O-acetyltransferase/O-succinyltransferase: metX (AR456_19180).
  Succinate <=> Succinyl-CoA. ATP + Succinate + CoA <=> ADP + Orthophosphate + Succinyl-CoA (R00405, EC 6.2.1.5). Catalysed by succinyl-CoA synthetase alpha subunit: AR456_05780; succinyl-CoA synthetase beta subunit: sucC (AR456_05775).
  Succinate <=> Fumarate. Quinone + Succinate <=> Hydroquinone + Fumarate (R02164, EC 1.3.5.1). Catalysed by succinate dehydrogenase flavoprotein subunit: sdhA (AR456_05750); succinate dehydrogenase iron-sulfur subunit: sdhB (AR456_05755); succinate dehydrogenase cytochrome b subunit: AR456_05740; succinate dehydrogenase membrane anchor subunit: AR456_05745.
  L-Threonine <=> Glycine. L-Threonine <=> Glycine + Acetaldehyde (R00751, EC 4.1.2.48). Catalysed by threonine aldolase: AR456_15905.
  L-Threonine <=> 2-Oxobutanoate. L-Threonine <=> 2-Oxobutanoate + Ammonia (R00996, EC 4.3.1.19). Catalysed by threonine dehydratase: AR456_00120, AR456_14140, eutB.
  Penicillin <=> Penicilloic acid. Penicillin + H2O <=> Penicilloic acid (R06363, EC 3.5.2.6). Catalysed by beta-lactamase class A: AR456_10005.
  Fe-coproporphyrin III <=> Coproporphyrin III. Fe-coproporphyrin III + 2 H+ <=> Coproporphyrin III + Fe2+ (R11329, EC 4.99.1.9). Catalysed by protoporphyrin/coproporphyrin ferrochelatase: hemH.
  Aminofructose 6-phosphate <=> Iminoerythrose 4-phosphate. Aminofructose 6-phosphate + D-Ribose 5-phosphate <=> Iminoerythrose 4-phosphate + Sedoheptulose 7-phosphate (R06590, EC 2.2.1.1). Catalysed by transketolase: AR456_01425, AR456_06420, AR456_06425, AR456_10145, AR456_10150, AR456_16120.
  AMP <=> ADP. ATP + AMP <=> 2 ADP (R00127, EC 2.7.4.3). Catalysed by adenylate kinase: AR456_03755.
  IMP <=> 1-(5'-Phosphoribosyl)-5-formamido-4-imidazolecarboxamide. IMP + H2O <=> 1-(5'-Phosphoribosyl)-5-formamido-4-imidazolecarboxamide (R01127, EC 3.5.4.10). Catalysed by phosphoribosylaminoimidazolecarboxamide formyltransferase / IMP cyclohydrolase: purH (AR456_11920).
  IMP <=> Xanthosine 5'-phosphate. IMP + NAD+ + H2O <=> Xanthosine 5'-phosphate + NADH + H+ (R01130, EC 1.1.1.205). Catalysed by IMP dehydrogenase: AR456_03465.
  Xanthosine 5'-phosphate <=> Xanthine. Xanthosine 5'-phosphate + Diphosphate <=> Xanthine + 5-Phospho-alpha-D-ribose 1-diphosphate (R02142, EC 2.4.2.22, 2.4.2.8). Catalysed by hypoxanthine phosphoribosyltransferase: AR456_11150; xanthine phosphoribosyltransferase: AR456_08660.
  Xanthosine 5'-phosphate <=> Xanthosine. Xanthosine 5'-phosphate + H2O <=> Xanthosine + Orthophosphate (R02719, EC 3.1.3.5). Catalysed by 5'-nucleotidase: AR456_15985; 5'/3'-nucleotidase: AR456_04565.
  Xanthosine <=> Xanthine. Xanthosine + Orthophosphate <=> Xanthine + alpha-D-Ribose 1-phosphate (R02297, EC 2.4.2.1). Catalysed by purine-nucleoside phosphorylase: deoD (AR456_13695).
  L-Asparagine <=> L-Aspartate. L-Asparagine + H2O <=> L-Aspartate + Ammonia (R00485, EC 3.5.1.1). Catalysed by L-asparaginase: AR456_10750, AR456_10980.
  Sulfate <=> Adenylyl sulfate. ATP + Sulfate <=> Diphosphate + Adenylyl sulfate (R00529, EC 2.7.7.4). Catalysed by bifunctional enzyme CysN/CysC: AR456_11450, AR456_16735; sulfate adenylyltransferase subunit 1: AR456_05075; sulfate adenylyltransferase subunit 2: AR456_05070, AR456_11460, AR456_16725.
  N-Acetylornithine <=> L-Ornithine. N-Acetylornithine + H2O <=> Acetate + L-Ornithine (R00669, EC 3.5.1.16). Catalysed by acetylornithine deacetylase: AR456_06360, AR456_11325, AR456_13775, AR456_20100.
  Ethanol <=> Acetaldehyde. Ethanol + NADP+ <=> Acetaldehyde + NADPH + H+ (R00746, EC 1.1.1.2). Catalysed by alcohol dehydrogenase (NADP+): AR456_11045.
  Ethanol <=> Acetaldehyde. Ethanol + NAD+ <=> Acetaldehyde + NADH + H+ (R00754, EC 1.1.1.1). Catalysed by S-(hydroxymethyl)glutathione dehydrogenase / alcohol dehydrogenase: AR456_15540; alcohol dehydrogenase, propanol-preferring: AR456_15225.
  5-Phosphoribosylamine <=> 5-Phospho-alpha-D-ribose 1-diphosphate. 5-Phosphoribosylamine + Diphosphate + L-Glutamate <=> L-Glutamine + 5-Phospho-alpha-D-ribose 1-diphosphate + H2O (R01072, EC 2.4.2.14). Catalysed by amidophosphoribosyltransferase: AR456_08270.
  L-Leucine <=> 4-Methyl-2-oxopentanoate. L-Leucine + 2-Oxoglutarate <=> 4-Methyl-2-oxopentanoate + L-Glutamate (R01090, EC 2.6.1.42). Catalysed by branched-chain amino acid aminotransferase: AR456_16545.
  Butanoyl-CoA <=> Crotonoyl-CoA. Butanoyl-CoA + NAD+ <=> Crotonoyl-CoA + NADH + H+ (R01171, EC 1.3.1.44). Catalysed by enoyl-[acyl-carrier protein] reductase / trans-2-enoyl-CoA reductase (NAD+): AR456_16230.
  alpha-D-Glucose <=> beta-D-Glucose (R01602, EC 5.1.3.3). Catalysed by aldose 1-epimerase: AR456_09065.
  beta-D-Glucose <=> beta-D-Glucose 6-phosphate. ATP + beta-D-Glucose <=> ADP + beta-D-Glucose 6-phosphate (R01600, EC 2.7.1.2). Catalysed by glucokinase: AR456_04490.
  Apo-[acyl-carrier protein] <=> Acyl-carrier protein. CoA + Apo-[acyl-carrier protein] <=> Adenosine 3',5'-bisphosphate + Acyl-carrier protein (R01625, EC 2.7.8.7). Catalysed by holo-[acyl-carrier protein] synthase: AR456_07845.
  alpha-D-Glucose <=> alpha-D-Glucose 6-phosphate. ATP + alpha-D-Glucose <=> ADP + alpha-D-Glucose 6-phosphate (R01786, EC 2.7.1.2). Catalysed by glucokinase: AR456_04490.
  (S)-3-Hydroxybutanoyl-CoA <=> Acetoacetyl-CoA. (S)-3-Hydroxybutanoyl-CoA + NAD+ <=> Acetoacetyl-CoA + NADH + H+ (R01975, EC 1.1.1.35). Catalysed by 3-hydroxyacyl-CoA dehydrogenase / enoyl-CoA hydratase / 3-hydroxybutyryl-CoA epimerase / enoyl-CoA isomerase: fadB (AR456_05670).
  N-Acetylornithine <=> N-Acetyl-L-glutamate 5-semialdehyde. N-Acetylornithine + 2-Oxoglutarate <=> N-Acetyl-L-glutamate 5-semialdehyde + L-Glutamate (R02283, EC 2.6.1.11). Catalysed by acetylornithine/N-succinyldiaminopimelate aminotransferase: AR456_16220.
  (R,R)-Butane-2,3-diol <=> (R)-Acetoin. (R,R)-Butane-2,3-diol + NAD+ <=> (R)-Acetoin + NADH + H+ (R02946, EC 1.1.1.4). Catalysed by meso-butanediol dehydrogenase / (S,S)-butanediol dehydrogenase / diacetyl reductase: AR456_10130, AR456_12460.
  (S)-3-Hydroxybutanoyl-CoA <=> Crotonoyl-CoA. (S)-3-Hydroxybutanoyl-CoA <=> Crotonoyl-CoA + H2O (R03026, EC 4.2.1.150, 4.2.1.17). Catalysed by short-chain-enoyl-CoA hydratase: AR456_13420, AR456_15925; 3-hydroxyacyl-CoA dehydrogenase / enoyl-CoA hydratase / 3-hydroxybutyryl-CoA epimerase / enoyl-CoA isomerase: fadB.
  Links (S)-2-Methylbutanoyl-CoA and CoA. (S)-2-Methylbutanoyl-CoA + Enzyme N6-(dihydrolipoyl)lysine <=> CoA + [Dihydrolipoyllysine-residue (2-methylpropanoyl)transferase] S-(2-methylbutanoyl)dihydrolipoyllysine (R03174, EC 2.3.1.168). Catalysed by 2-oxoisovalerate dehydrogenase E2 component (dihydrolipoyl transacylase): AR456_09560.
  (S,S)-Butane-2,3-diol <=> (S)-Acetoin. (S,S)-Butane-2,3-diol + NAD+ <=> (S)-Acetoin + NADH + H+ (R03707, EC 1.1.1.76). Catalysed by meso-butanediol dehydrogenase / (S,S)-butanediol dehydrogenase / diacetyl reductase: AR456_10130, AR456_12460.
  5-Phosphoribosylamine <=> 5'-Phosphoribosylglycinamide. ATP + 5-Phosphoribosylamine + Glycine <=> ADP + Orthophosphate + 5'-Phosphoribosylglycinamide (R04144, EC 6.3.4.13). Catalysed by phosphoribosylamine---glycine ligase: AR456_04385.
  5'-Phosphoribosylglycinamide <=> 5'-Phosphoribosyl-N-formylglycinamide. 10-Formyltetrahydrofolate + 5'-Phosphoribosylglycinamide <=> Tetrahydrofolate + 5'-Phosphoribosyl-N-formylglycinamide (R04325, EC 2.1.2.2). Catalysed by phosphoribosylglycinamide formyltransferase 1: AR456_08550.
  5'-Phosphoribosyl-N-formylglycinamide <=> 2-(Formamido)-N1-(5'-phosphoribosyl)acetamidine. ATP + 5'-Phosphoribosyl-N-formylglycinamide + L-Glutamine + H2O <=> ADP + Orthophosphate + 2-(Formamido)-N1-(5'-phosphoribosyl)acetamidine + L-Glutamate (R04463, EC 6.3.5.3). Catalysed by phosphoribosylformylglycinamidine synthase: AR456_03635.
  2-(Formamido)-N1-(5'-phosphoribosyl)acetamidine <=> Aminoimidazole ribotide. ATP + 2-(Formamido)-N1-(5'-phosphoribosyl)acetamidine <=> ADP + Orthophosphate + Aminoimidazole ribotide (R04208, EC 6.3.3.1). Catalysed by phosphoribosylformylglycinamidine cyclo-ligase: AR456_08555.
  Aminoimidazole ribotide <=> 5-Carboxyamino-1-(5-phospho-D-ribosyl)imidazole. ATP + Aminoimidazole ribotide + HCO3- <=> ADP + Orthophosphate + 5-Carboxyamino-1-(5-phospho-D-ribosyl)imidazole (R07404, EC 6.3.4.18). Catalysed by 5-(carboxyamino)imidazole ribonucleotide synthase: AR456_03860.
  5-Carboxyamino-1-(5-phospho-D-ribosyl)imidazole <=> 1-(5-Phospho-D-ribosyl)-5-amino-4-imidazolecarboxylate (R07405, EC 5.4.99.18). Catalysed by 5-(carboxyamino)imidazole ribonucleotide mutase: AR456_03855.
  1-(5-Phospho-D-ribosyl)-5-amino-4-imidazolecarboxylate <=> 1-(5'-Phosphoribosyl)-5-amino-4-(N-succinocarboxamide)-imidazole. ATP + 1-(5-Phospho-D-ribosyl)-5-amino-4-imidazolecarboxylate + L-Aspartate <=> ADP + Orthophosphate + 1-(5'-Phosphoribosyl)-5-amino-4-(N-succinocarboxamide)-imidazole (R04591, EC 6.3.2.6). Catalysed by phosphoribosylaminoimidazole-succinocarboxamide synthase: AR456_03720.
  1-(5'-Phosphoribosyl)-5-amino-4-(N-succinocarboxamide)-imidazole <=> 1-(5'-Phosphoribosyl)-5-amino-4-imidazolecarboxamide. 1-(5'-Phosphoribosyl)-5-amino-4-(N-succinocarboxamide)-imidazole <=> Fumarate + 1-(5'-Phosphoribosyl)-5-amino-4-imidazolecarboxamide (R04559, EC 4.3.2.2). Catalysed by adenylosuccinate lyase: AR456_05975.
  1-(5'-Phosphoribosyl)-5-amino-4-imidazolecarboxamide <=> 1-(5'-Phosphoribosyl)-5-formamido-4-imidazolecarboxamide. 10-Formyltetrahydrofolate + 1-(5'-Phosphoribosyl)-5-amino-4-imidazolecarboxamide <=> Tetrahydrofolate + 1-(5'-Phosphoribosyl)-5-formamido-4-imidazolecarboxamide (R04560, EC 2.1.2.3). Catalysed by phosphoribosylaminoimidazolecarboxamide formyltransferase / IMP cyclohydrolase: purH.
  (2S,3S)-3-Hydroxy-2-methylbutanoyl-CoA <=> 2-Methylacetoacetyl-CoA. (2S,3S)-3-Hydroxy-2-methylbutanoyl-CoA + NAD+ <=> 2-Methylacetoacetyl-CoA + NADH + H+ (R04203, EC 1.1.1.35). Catalysed by 3-hydroxyacyl-CoA dehydrogenase / enoyl-CoA hydratase / 3-hydroxybutyryl-CoA epimerase / enoyl-CoA isomerase: fadB.
  (2S,3S)-3-Hydroxy-2-methylbutanoyl-CoA <=> 2-Methylbut-2-enoyl-CoA. (2S,3S)-3-Hydroxy-2-methylbutanoyl-CoA <=> 2-Methylbut-2-enoyl-CoA + H2O (R04204, EC 4.2.1.17). Catalysed by 3-hydroxyacyl-CoA dehydrogenase / enoyl-CoA hydratase / 3-hydroxybutyryl-CoA epimerase / enoyl-CoA isomerase: fadB.
  2-Octaprenyl-6-methoxy-1,4-benzoquinone <=> 2-Octaprenyl-3-methyl-6-methoxy-1,4-benzoquinone. 2-Octaprenyl-6-methoxy-1,4-benzoquinone + S-Adenosyl-L-methionine <=> 2-Octaprenyl-3-methyl-6-methoxy-1,4-benzoquinone + S-Adenosyl-L-homocysteine (R04990). Catalysed by demethylmenaquinone methyltransferase / 2-methoxy-6-polyprenyl-1,4-benzoquinol methylase: ubiE.
  2-Octaprenyl-3-methyl-5-hydroxy-6-methoxy-1,4-benzoquinone <=> Ubiquinone-8. 2-Octaprenyl-3-methyl-5-hydroxy-6-methoxy-1,4-benzoquinone + S-Adenosyl-L-methionine <=> Ubiquinone-8 + S-Adenosyl-L-homocysteine (R05614, EC 2.1.1.64). Catalysed by 2-polyprenyl-6-hydroxyphenyl methylase / 3-demethylubiquinone-9 3-methyltransferase: AR456_10270.
  meso-2,3-Butanediol <=> (R)-Acetoin. meso-2,3-Butanediol + NAD+ <=> (R)-Acetoin + NADH + H+ (R10505, EC 1.1.1.-). Catalysed by meso-butanediol dehydrogenase / (S,S)-butanediol dehydrogenase / diacetyl reductase: AR456_10130, AR456_12460.
  UDP-glucose <=> D-Glucose 1-phosphate. UTP + D-Glucose 1-phosphate <=> Diphosphate + UDP-glucose (R00289, EC 2.7.7.9). Catalysed by UTP--glucose-1-phosphate uridylyltransferase: AR456_10265.
  D-Fructose <=> D-Fructose 6-phosphate. ATP + D-Fructose <=> ADP + D-Fructose 6-phosphate (R00760, EC 2.7.1.4). Catalysed by fructokinase: AR456_04480.
  (S)-3-Methyl-2-oxopentanoic acid + Enzyme N6-(lipoyl)lysine <=> [Dihydrolipoyllysine-residue (2-methylpropanoyl)transferase] S-(2-methylbutanoyl)dihydrolipoyllysine + CO2 (R04225, EC 1.2.4.4). Catalysed by 2-oxoisovalerate dehydrogenase E1 component subunit alpha: AR456_09550; 2-oxoisovalerate dehydrogenase E1 component subunit beta: AR456_09555.
  Enzyme N6-(dihydrolipoyl)lysine + NAD+ <=> Enzyme N6-(lipoyl)lysine + NADH + H+ (R07618, EC 1.8.1.4). Catalysed by dihydrolipoyl dehydrogenase: AR456_05770.

Other genes on the map
  AR456_04455: sulfurtransferase [K02439; EC 2.8.1.1]
  AR456_07650: phosphate acyltransferase [K03621; EC 2.3.1.274]
  AR456_07550: acyltransferase [K12251; EC 3.5.1.53]
  AR456_15310: NAD+ synthetase [K12251; EC 3.5.1.53]

This pathway is Biosynthesis of secondary metabolites - Halomonas huangheensis.
KEGG pathway hhu01110
